AGORA2 Pseudomonas aeruginosa XMG: Aminosugar metabolism
Organism: Pseudomonas aeruginosa XMG
14 reactions and 19 genes.
Reactions are grouped by the subsystem they have in other AGORA2 strains.

1. N-Acetylneuraminate 9-Phosphate Pyruvate-Lyase (Pyruvate-Phosphorylating), EC 2.5.1.57
   N-acetyl-D-mannosamine 6-phosphate(2-) + H2O + Phosphoenolpyruvate => N-Acetylneuraminate 9-phosphate + phosphate  (cytoplasm)
   Genes: WP_017001547.1

2. N-acetylneuraminate synthase, EC 2.5.1.56, 4.1.3.19
   N-acetyl-D-mannosamine + H2O + Phosphoenolpyruvate => N-acetylneuraminate + phosphate  (cytoplasm)
   Genes: WP_017001547.1

3. N-Acyl-D-glucosamine 6-phosphate 2-epimerase
   N-Acyl-D-mannosamine 6-phosphate <=> N-Acyl-D-glucosamine 6-phosphate  (cytoplasm)
   Genes: W9W_RS0103995

4. Hexosaminidase, EC 3.2.1.52
   N,N-diacetylchitobiose + H2O <=> 2 N-acetyl-D-glucosamine  (cytoplasm)
   Genes: WP_003118092.1

5. N-acetylmannosamine 6-phosphate epimerase, EC 5.1.3.9
   N-acetyl-D-mannosamine 6-phosphate(2-) <=> N-acetyl-D-glucosamine 6-phosphate(2-)  (cytoplasm)
   Genes: W9W_RS0103995

6. N-Acetylglucosamine-6-Phosphate Deacetylase, EC 3.5.1.25
   N-acetyl-D-glucosamine 6-phosphate(2-) + H2O => Acetate + D-Glucosamine 6-phosphate  (cytoplasm)
   Genes: W9W_RS0120160 or WP_003113826.1

7. Glucosamine-6-Phosphate Deaminase, EC 3.5.99.6
   D-Glucosamine 6-phosphate + H2O => D-Fructose 6-phosphate + Ammonium  (cytoplasm)
   Genes: W9W_RS0120165

8. Glutamine-Fructose-6-Phosphate Transaminase, EC 2.6.1.16
   D-Fructose 6-phosphate + L-glutamine => D-Glucosamine 6-phosphate + L-glutamate  (cytoplasm)
   Genes: 1169413.3.2843.peg

9. CDPglucose 4,6-hydro-lyase, EC 4.2.1.45
   CDPglucose => CDP-4-dehydro-6-deoxy-D-glucose + H2O  (cytoplasm)
   Genes: W9W_RS0118735 or WP_003095958.1

10. UDPglucosamine 4-epimerase
   UDP-glucosamine <=> UDP-galactosamine  (cytoplasm)
   Genes: W9W_RS0108940 or W9W_RS0112345 or WP_042179637.1 or W9W_RS0115790 or W9W_RS0108910

11. UDP-N-Acetylglucosamine Diphosphorylase, EC 2.7.7.23
   N-Acetyl-D-glucosamine 1-phosphate + H+ + UTP => Diphosphate + UDP-N-acetyl-alpha-D-glucosamine(2-)  (cytoplasm)
   Genes: 1169413.3.2846_5_4.peg

12. UDP-N-Acetylglucosamine 4-Epimerase, EC 5.1.3.7
   UDP-N-acetyl-alpha-D-glucosamine(2-) <=> UDP-N-acetyl-D-galactosamine(2-)  (cytoplasm)
   Genes: W9W_RS0108940 or W9W_RS0112345 or WP_042179637.1 or W9W_RS0108910 or W9W_RS0115790

13. UDP-N-acetylglucosamine acyltransferase, EC 2.3.1.129
   (R)-3-Hydroxytetradecanoyl-[acyl-carrier protein] + UDP-N-acetyl-alpha-D-glucosamine(2-) <=> acyl carrier protein + UDP-3-O-(3-hydroxytetradecanoyl)-N-acetylglucosamine  (cytoplasm)
   Genes: W9W_RS0119575 or WP_003092373.1

14. UDP-N-acetylglucosamine 1-carboxyvinyltransferase (EC 2.5.1.7)
   Phosphoenolpyruvate + UDP-N-acetyl-alpha-D-glucosamine(2-) <=> phosphate + UDP-N-acetyl-3-O-(1-carboxyvinyl)-D-glucosamine  (cytoplasm)
   Genes: WP_003094332.1 or W9W_RS0128310

Genes: WP_017001547.1, W9W_RS0120160, WP_003113826.1, W9W_RS0103995, WP_003118092.1, W9W_RS0118735, WP_003095958.1, W9W_RS0108940, W9W_RS0112345, WP_042179637.1, W9W_RS0115790, W9W_RS0108910, W9W_RS0120165, 1169413.3.2843.peg, W9W_RS0119575, WP_003092373.1, WP_003094332.1, W9W_RS0128310, 1169413.3.2846_5_4.peg